beta-Alanine metabolism in Lactobacillus plantarum (strain ST-III)
Subsystem of Path2Models BMID000000141441, a genome-scale metabolic model of Lactobacillus plantarum (strain ST-III). It holds 3 reactions and 2 genes.
The model assigns no subsystems; reactions are grouped by the KEGG pathway of their KEGG reaction, so a group may be only a fragment of its pathway. Arrows are two-way because the pipeline did not curate directions.

1. beta-alanine:2-oxoglutarate aminotransferase (MNXR32735_i), EC 2.6.1.19, 2.6.1.55
   3-oxopropanoate + L-glutamate <=> beta-alanine zwitterion + 2-oxoglutarate  (intracellular)
   Genes: LPST_C1376
   KEGG R00908

2. L-aspartate 1-carboxy-lyase (beta-alanine-forming) (MNXR855_i), EC 4.1.1.11, 4.1.1.15
   H(+) + L-aspartate(1-) <=> CO(2) + beta-alanine zwitterion  (intracellular)
   Genes: LPST_C2799
   KEGG R00489

3. L-Alanine:3-oxopropanoate aminotransferase (MNXR738_i), EC 2.6.1.18
   3-oxopropanoate + L-alanine zwitterion <=> beta-alanine zwitterion + pyruvate  (intracellular)
   Genes: LPST_C1376
   KEGG R00907